One subsystem of KBase model GCF_000830005.1, a genome-scale metabolic model of Streptomyces vietnamensis: 15 reactions and 35 genes.
The model file names no subsystems; reactions are grouped by the subsystem or pathway that their identifiers have in BiGG, VMH, KEGG or MetaCyc, so a group may be only a fragment of its pathway.

1. hydrogenase (ubiquinone-8: 2 protons), EC 1.18.99.1
   2 H+ [cytosol] + H2 [cytosol] + Ubiquinone-8 [cytosol] -> 2 H+ [extracellular space] + Ubiquinol-8 [cytosol]
   Genes: SVTN_RS00645 or (SVTN_RS02310 and SVTN_RS02285 and SVTN_RS02300 and SVTN_RS02305 and SVTN_RS19235)

2. succinate dehyrdogenase
   FADH2 + Ubiquinone-8 -> FAD + H+ + Ubiquinol-8  (cytosol)
   Genes: (SVTN_RS23560 and SVTN_RS24700 and SVTN_RS33340 and SVTN_RS23555 and SVTN_RS24705 and SVTN_RS33345) or SVTN_RS23570 or SVTN_RS23565

3. quinone reductase, EC 1.6.5.2, 1.6.5.3
   NADH + H+ + 2-Demethylmenaquinone 8 -> NAD + 2-Demethylmenaquinol 8  (cytosol)
   Genes: SVTN_RS15100 and SVTN_RS19560 and SVTN_RS02475 and SVTN_RS21235 and SVTN_RS20255

4. NADH dehydrogenase (demethylmenaquinone-8 & 2.8 protons), EC 1.6.5.3
   NADH [cytosol] + 3.8 H+ [cytosol] + 2-Demethylmenaquinone 8 [cytosol] <-> NAD [cytosol] + 2.8 H+ [extracellular space] + 2-Demethylmenaquinol 8 [cytosol]
   Genes: SVTN_RS36655 or SVTN_RS29190

5. NAD(P) transhydrogenase, EC 1.6.1.1
   NADH [cytosol] + NADP [cytosol] + 2 H+ [extracellular space] <-> NAD [cytosol] + NADPH [cytosol] + 2 H+ [cytosol]
   Genes: SVTN_RS34425 and SVTN_RS34420

6. lactate oxidation, EC 1.1.2.3
   L-Lactate + Ubiquinone-8 -> Pyruvate + Ubiquinol-8  (cytosol)
   Genes: SVTN_RS39620 and SVTN_RS15865

7. Nitrate reductase (Ubiquinol-8), EC 1.7.99.4
   2 H+ [cytosol] + Nitrate [cytosol] + Ubiquinol-8 [cytosol] -> H2O [cytosol] + 2 H+ [extracellular space] + Nitrite [cytosol] + Ubiquinone-8 [cytosol]
   Genes: SVTN_RS12260 and SVTN_RS03840

8. Nitrate reductase (Menaquinol-8)
   2 H+ [cytosol] + Nitrate [cytosol] + Menaquinol 8 [cytosol] <-> H2O [cytosol] + 2 H+ [extracellular space] + Nitrite [cytosol] + Menaquinone 8 [cytosol]
   Genes: (SVTN_RS12315 and SVTN_RS12320) or (SVTN_RS12260 and SVTN_RS03840)

9. NADH dehydrogenase (menaquinone-8 & 0 protons), EC 1.6.5.3
   NADH + H+ + Menaquinone 8 -> NAD + Menaquinol 8  (cytosol)
   Genes: SVTN_RS15100 and SVTN_RS19560 and SVTN_RS02475 and SVTN_RS21235 and SVTN_RS20255

10. cytochrome oxidase bd (menaquinol-8: 2 protons)
   0.5 O2 [cytosol] + 2 H+ [cytosol] + Menaquinol 8 [cytosol] -> H2O [cytosol] + 2 H+ [extracellular space] + Menaquinone 8 [cytosol]
   Genes: SVTN_RS10425 or SVTN_RS19235 or (SVTN_RS06050 and SVTN_RS10430) or SVTN_RS19240 or SVTN_RS23570 or SVTN_RS33335

11. NADH dehydrogenase (menaquinone-8 & 2 protons), EC 1.6.5.3
   NADH [cytosol] + 3 H+ [cytosol] + Menaquinone 8 [cytosol] -> NAD [cytosol] + 2 H+ [extracellular space] + Menaquinol 8 [cytosol]
   Genes: SVTN_RS36655 or SVTN_RS29190

12. glycerol-3-phosphate dehydrogenase (menaquinone-8), EC 1.1.99.5
   Glycerol-3-phosphate + Menaquinone 8 -> Glycerone-phosphate + Menaquinol 8  (cytosol)
   Genes: SVTN_RS07735

13. L-Lactate dehydrogenase (menaquinone), EC 1.1.2.3
   L-Lactate + Menaquinone 8 -> Pyruvate + Menaquinol 8  (cytosol)
   Genes: SVTN_RS39620 and SVTN_RS15865

14. Hydrogenase (menaquinone8: 2 protons), EC 1.18.99.1
   2 H+ [cytosol] + H2 [cytosol] + Menaquinone 8 [cytosol] -> 2 H+ [extracellular space] + Menaquinol 8 [cytosol]
   Genes: SVTN_RS00645

15. Hydrogenase (Demethylmenaquinone-8: 2 protons), EC 1.18.99.1
   2 H+ [cytosol] + H2 [cytosol] + 2-Demethylmenaquinone 8 [cytosol] -> 2 H+ [extracellular space] + 2-Demethylmenaquinol 8 [cytosol]
   Genes: SVTN_RS00645

Genes: SVTN_RS00645, SVTN_RS02310, SVTN_RS02285, SVTN_RS02300, SVTN_RS02305, SVTN_RS19235, SVTN_RS23560, SVTN_RS24700, SVTN_RS33340, SVTN_RS23555, SVTN_RS24705, SVTN_RS33345, SVTN_RS23570, SVTN_RS23565, SVTN_RS15100, SVTN_RS19560, SVTN_RS02475, SVTN_RS21235, SVTN_RS20255, SVTN_RS34425, SVTN_RS34420, SVTN_RS39620, SVTN_RS15865, SVTN_RS36655, SVTN_RS29190, SVTN_RS07735, SVTN_RS12315, SVTN_RS12320, SVTN_RS12260, SVTN_RS03840, SVTN_RS10425, SVTN_RS06050, SVTN_RS10430, SVTN_RS19240, SVTN_RS33335

Subsystem: Oxidative Phosphorylation